Mismatch repair - Flagellimonas sp. HMM57
KEGG pathway flg03430
Organism: Flagellimonas sp. HMM57 (Prokaryotes > Bacteria > Bacteroidota > Flagellimonas)
Projected from a reference pathway through KEGG orthologs, so not all of it need apply to this organism.
Class: Genetic Information Processing > Replication and repair

DNA mismatch repair (MMR) is a highly conserved biological pathway that plays a key role in maintaining genomic stability. MMR corrects DNA mismatches generated during DNA replication, thereby preventing mutations from becoming permanent in dividing cells. MMR also suppresses homologous recombination and was recently shown to play a role in DNA damage signaling. Defects in MMR are associated with genome-wide instability, predisposition to certain types of cancer including HNPCC, resistance to certain chemotherapeutic agents, and abnormalities in meiosis and sterility in mammalian systems. The Escherichia coli MMR pathway has been extensively studied and is well characterized. In E. coli, the mismatch-activated MutS-MutL-ATP complex licenses MutH to incise the nearest unmethylated GATC sequence. UvrD and an exonuclease generate a gap. This gap is filled by pol III and DNA ligase. The GATC sites are then methylated by Dam. Several human MMR proteins have been identified based on their homology to E. coli MMR proteins. These include human homologs of MutS and MutL. Although E. coli MutS and MutL proteins are homodimers, human MutS and MutL homologs are heterodimers. The role of hemimethylated dGATC sites as a signal for strand discrimination is not conserved from E. coli to human. Human MMR is presumed to be nick-directed in vivo, and is thought to discriminate daughter and template strands using a strand-specific nick.

## Genes
* mutS (LV716_03825): DNA mismatch repair protein MutS [K03555]
* LV716_16135: DNA mismatch repair protein MutS [K07456]
* mutL (LV716_13575): DNA mismatch repair endonuclease MutL [K03572]
* LV716_15825: UvrD-helicase domain-containing protein [K03657; EC 5.6.2.4]
* recJ (LV716_08225): single-stranded-DNA-specific exonuclease RecJ [K07462; EC 3.1.-.-]
* ssb (LV716_05825): single-stranded DNA-binding protein [K03111]
* ssb (LV716_09475): single-stranded DNA-binding protein [K03111]
* dnaE (LV716_04945): DNA polymerase III subunit alpha [K02337; EC 2.7.7.7]
* dnaN (LV716_17830): DNA polymerase III subunit beta [K02338; EC 2.7.7.7]
* LV716_00545: DNA polymerase III subunit gamma/tau [K02343; EC 2.7.7.7]
* holA (LV716_15860): DNA polymerase III subunit delta [K02340; EC 2.7.7.7]
* LV716_07565: DNA polymerase III subunit delta' [K02341; EC 2.7.7.7]
* LV716_01890: 3'-5' exonuclease [K02342; EC 2.7.7.7]
* LV716_12165: GIY-YIG nuclease family protein [K02342; EC 2.7.7.7]
* LV716_15285: exonuclease [K02342; EC 2.7.7.7]
* LV716_17755: 3'-5' exonuclease [K02342; EC 2.7.7.7]
* ligA (LV716_15165): NAD-dependent DNA ligase LigA [K01972; EC 6.5.1.2]
